# Cardiolipin Biosynthesis CL(18:1(11Z)/18:1(11Z)/20:4(8Z,11Z,14Z,17Z)/22:1(13Z)) (SMP0099590, PW100613)

Organism: Drosophila melanogaster
Category: Metabolite Pathway / Metabolic

## Summary
Cardiolipin (CL) is an important component of the inner mitochondrial membrane where it constitutes about 20% of the total lipid composition. It is essential for the optimal function of numerous enzymes that are involved in mitochondrial energy metabolism (Wikipedia). Cardiolipin biosynthesis occurs mainly in the mitochondria, but there also exists an alternative synthesis route for CDP-diacylglycerol that takes place in the endoplasmic reticulum. This second route may supplement this pathway. All membrane-localized enzymes are coloured dark green in the image. First, dihydroxyacetone phosphate (or glycerone phosphate) from glycolysis is used by the cytosolic enzyme glycerol-3-phosphate dehydrogenase [NAD(+)] to synthesize sn-glycerol 3-phosphate. Second, the mitochondrial outer membrane enzyme glycerol-3-phosphate acyltransferase esterifies an acyl-group to the sn-1 position of sn-glycerol 3-phosphate to form 1-acyl-sn-glycerol 3-phosphate (lysophosphatidic acid or LPA). Third, the enzyme 1-acyl-sn-glycerol-3-phosphate acyltransferase converts LPA into phosphatidic acid (PA or 1,2-diacyl-sn-glycerol 3-phosphate) by esterifying an acyl-group to the sn-2 position of the glycerol backbone. PA is then transferred to the inner mitochondrial membrane to continue cardiolipin synthesis. Fourth, magnesium-dependent phosphatidate cytidylyltransferase catalyzes the conversion of PA into CDP-diacylglycerol. Fifth, CDP-diacylglycerol--glycerol-3-phosphate 3-phosphatidyltransferase synthesizes phosphatidylglycerophosphate (PGP). Sixth, phosphatidylglycerophosphatase and protein-tyrosine phosphatase dephosphorylates PGP to form phosphatidylglycerol (PG). Last, cardiolipin synthase catalyzes the synthesis of cardiolipin by transferring a phosphatidyl group from a second CDP-diacylglycerol to PG. It requires a divalent metal cation cofactor.

## Reactions and transport
1. NADH + Dihydroxyacetone phosphate + Hydrogen Ion => NAD + Glycerol 3-phosphate; enzyme: Glycerol-3-phosphate dehydrogenase [NAD(+)], cytoplasmic (Gpdh)
2. Glycerol 3-phosphate + cis-Vaccenoyl-CoA => Coenzyme A + LPA(18:1(11Z)/0:0); enzyme: BcDNA.GH07066 (mino)
3. LPA(18:1(11Z)/0:0) + cis-Vaccenoyl-CoA => Coenzyme A + PA(18:1(11Z)/18:1(11Z)); enzyme: 1-acyl-sn-glycerol-3-phosphate acyltransferase (Agpat1)
4. Transport: PA(18:1(11Z)/18:1(11Z)) [Mitochondrial Outer Membrane] => PA(18:1(11Z)/18:1(11Z)) [Mitochondrial Inner Membrane]
5. Cytidine triphosphate + PA(18:1(11Z)/18:1(11Z)) => Pyrophosphate + CDP-DG(18:1(11Z)/18:1(11Z)); enzyme: Phosphatidate cytidylyltransferase (CdsA-RA); EC 2.7.7.41
6. CDP-DG(18:1(11Z)/18:1(11Z)) + Glycerol 3-phosphate => Cytidine monophosphate + PGP(18:1(11Z)/18:1(11Z)); enzyme: CDP-diacylglycerol--glycerol-3-phosphate 3-phosphatidyltransferase (PL D); EC 2.7.8.5
7. Water + PGP(18:1(11Z)/18:1(11Z)) => Phosphate + PG(18:1(11Z)/18:1(11Z)); enzyme: Phosphatidylglycerophosphatase and protein-tyrosine phosphatase 1 (PTPMT1)
8. CDP-DG(20:4(8Z,11Z,14Z,17Z)/22:1(13Z)) + PG(18:1(11Z)/18:1(11Z)) => Cytidine monophosphate + CL(18:1(11Z)/18:1(11Z)/20:4(8Z,11Z,14Z,17Z)/22:1(13Z)); enzyme: Probable cardiolipin synthase (CMP-forming) (CLS)

## Linked pathways
Glycolysis via Dihydroxyacetone phosphate

## Proteins
Phosphatidate cytidylyltransferase (CdsA-RA, B6IDT4); BcDNA.GH07066 (mino, Q9Y137); 1-acyl-sn-glycerol-3-phosphate acyltransferase (Agpat1, Q9VYJ4); Glycerol-3-phosphate dehydrogenase [NAD(+)], cytoplasmic (Gpdh, Q9VML0); CDP-diacylglycerol--glycerol-3-phosphate 3-phosphatidyltransferase (PL D, Q9VE36); Phosphatidylglycerophosphatase and protein-tyrosine phosphatase 1 (PTPMT1, Q9VCI6); Probable cardiolipin synthase (CMP-forming) (CLS, Q9VBN4)

## Metabolites
CDP-DG(18:1(11Z)/18:1(11Z)); CDP-DG(20:4(8Z,11Z,14Z,17Z)/22:1(13Z)); CL(18:1(11Z)/18:1(11Z)/20:4(8Z,11Z,14Z,17Z)/22:1(13Z)); Coenzyme A; Cytidine monophosphate; Cytidine triphosphate; Dihydroxyacetone phosphate; Glycerol 3-phosphate; Hydrogen Ion; LPA(18:1(11Z)/0:0); NAD; NADH; PA(18:1(11Z)/18:1(11Z)); PG(18:1(11Z)/18:1(11Z)); PGP(18:1(11Z)/18:1(11Z)); Phosphate; Pyrophosphate; Water; cis-Vaccenoyl-CoA

## References
PMID 21676256, PMID 22409430, PMID 21985965, PMID 10731132, PMID 12537568, PMID 12537572